# Cardiolipin Biosynthesis CL(15:1(9Z)/16:1(11Z)/16:1(9Z)/25:1(9Z)) (SMP0011494, PW012352)

Organism: Saccharomyces cerevisiae
Category: Metabolic

## Description
The biosynthesis of cardiolipin (CL) begins in the endoplasmic reticulum. Glycerone phosphate interacts with an NADPH resulting in the release of NADP and glycerol 3-phosphate. Glycerol 3-phosphate reacts with glycerol-3-phosphate O-acyltransferase resulting in the release of 1-acyl-sn-glycerol 3-phosphate (lysophosphatidic acid or LysoPA). The resulting compound reacts with an acyl-CoA via lysophosphatidate acyltransferase, resulting in the release of a phosphatidic acid (PA or 1,2-diacyl-sn-glycerol 3-phosphate). Phosphatidic acid is transported to the mitochondrial outer membrane. Once in, it gets transported into the mitochondrial inner membrane. The phosphatidic acid reacts with cytidine triphosphate through a phosphatidate cytidyltransferase resulting in the release of a CDP-diacylglycerol (CDP-DG). The resulting compound reacts with a glycerol 3-phosphate through a CDP-diacylglycerol-glycerol-3-phosphate 3-phosphatidyltransferase resulting in the release of cytidine monophosphate and phosphatidylglycerophosphate (PGP). PGP reacts with phosphatidylglycerophosphatase GEP4 resulting in the release of phosphatidylglycerol (PG). PG reacts with a CDP-DG through a cardiolipin synthase resulting in the release of CL and cytidine monophosphate. Cardiolipin remodelling begins with the removal of an acyl chain to form 1-monolysocardiolipin (1-MLCL) via the lipase Cld1p. This is followed by the enzyme Taz1p transferring an acyl chain from a phospholipid (e.g. phosphatidylcholine) to reform cardiolipin.

## Proteins
Glycerol-3-phosphate O-acyltransferase 2 (GPT2, P36148); Glycerol-3-phosphate O-acyltransferase 1 (SCT1, P32784); acyl-CoA:lyso-phospholipid acyltransferase (ALE1, Q08548); Probable 1-acyl-sn-glycerol-3-phosphate acyltransferase (SLC1, P33333); Lipase 4 (TGL4, P36165); Lysophosphatidic acid:oleoyl-CoA acyltransferase 1 (LOA1, Q06508); Lipase 5 (TGL5, Q12043); CDP-diacylglycerol--glycerol-3-phosphate 3-phosphatidyltransferase (PGS1, P25578); Phosphatidate cytidylyltransferase, mitochondrial (TAM41, P53230); Phosphatidylglycerophosphatase GEP4, mitochondrial (GEP4, P38812); Protein UPS1, mitochondrial (UPS1, Q05776); Mitochondrial distribution and morphology protein 34 (MDM34, P53083); Phosphatidate cytidylyltransferase (CDS1, P38221); Mitochondrial distribution and morphology protein 35 (MDM35, O60200); Maintenance of mitochondrial morphology protein 1 (MMM1, P41800); Mitochondrial distribution and morphology protein 10 (MDM10, P18409); Mitochondrial distribution and morphology protein 12 (MDM12, Q92328); Cardiolipin synthase (CMP-forming) (CRD1, Q07560); lipase Cldp1 (CENPK1137D_3078, N1P9W4); transacylase Taz1p (CENPK1137D_1833, N1NWI7)

## Metabolites
(2E)-Hexadecenoyl-CoA; 1-MLCL(0:0/16:0/16:0/16:0); 1-palmitoylglycerol 3-phosphate; 2-MLCL(16:0/16:0/16:0/0:0); CDP-DG(15:1(9Z)/16:1(11Z)); CDP-DG(16:1(9Z)/25:1(9Z)); CL(15:1(9Z)/16:1(11Z)/16:1(9Z)/25:1(9Z)); Coenzyme A; Cytidine monophosphate; Cytidine triphosphate; Glycerol 3-phosphate; Glycerone phosphate; Hydrogen Ion; NADP; NADPH; PA(15:1(9Z)/16:1(11Z)); PG(15:1(9Z)/16:1(11Z)); PGP(15:1(9Z)/16:1(11Z)); Palmityl-CoA; Phosphate; Pyrophosphate; Water

## Steps
1. Hydrogen Ion + Glycerone phosphate + NADPH => NADP + Glycerol 3-phosphate
2. (2E)-Hexadecenoyl-CoA + Glycerol 3-phosphate => Coenzyme A + 1-palmitoylglycerol 3-phosphate; catalysed by Glycerol-3-phosphate O-acyltransferase (GPT2, SCT1)
3. Palmityl-CoA + 1-palmitoylglycerol 3-phosphate => Coenzyme A + PA(15:1(9Z)/16:1(11Z)); catalysed by oleoyl-CoA: lysophosphatidate acyltransferase (LOA1, ALE1, TGL4, SLC1, TGL5)
4. Transport: PA(15:1(9Z)/16:1(11Z)) [Mitochondrial Outer Membrane] => PA(15:1(9Z)/16:1(11Z)) [Inner Membrane]; transporter: Ups1/Mdm35p heterodimer (UPS1, MDM35)
5. Transport: PA(15:1(9Z)/16:1(11Z)) [Endoplasmic Reticulum] => PA(15:1(9Z)/16:1(11Z)) [Mitochondrial Outer Membrane]; transporter: ERMES COMPLEX (MMM1, MDM12, MDM10, MDM34)
6. PA(15:1(9Z)/16:1(11Z)) + Cytidine triphosphate + Hydrogen Ion => Pyrophosphate + CDP-DG(15:1(9Z)/16:1(11Z)); catalysed by Phosphatidate cytidylyltransferase (CDS1, TAM41); EC 2.7.7.41
7. Glycerol 3-phosphate + CDP-DG(15:1(9Z)/16:1(11Z)) => Cytidine monophosphate + PGP(15:1(9Z)/16:1(11Z)) + Hydrogen Ion; catalysed by CDP-diacylglycerol--glycerol-3-phosphate 3-phosphatidyltransferase (PGS1); EC 2.7.8.5
8. PGP(15:1(9Z)/16:1(11Z)) + Water => PG(15:1(9Z)/16:1(11Z)) + Phosphate; catalysed by Phosphatidylglycerophosphatase GEP4, mitochondrial (GEP4); EC 3.1.3.27
9. PG(15:1(9Z)/16:1(11Z)) + CDP-DG(16:1(9Z)/25:1(9Z)) => Cytidine monophosphate + Hydrogen Ion + CL(15:1(9Z)/16:1(11Z)/16:1(9Z)/25:1(9Z)); catalysed by Cardiolipin synthase (CMP-forming) (CRD1); EC 2.7.8.41
10. CL(15:1(9Z)/16:1(11Z)/16:1(9Z)/25:1(9Z)) => CL(15:1(9Z)/16:1(11Z)/16:1(9Z)/25:1(9Z)) (the change is not specified)
11. CL(15:1(9Z)/16:1(11Z)/16:1(9Z)/25:1(9Z)) => 1-MLCL(0:0/16:0/16:0/16:0); catalysed by lipase Cldp1 (CENPK1137D_3078)
12. 1-MLCL(0:0/16:0/16:0/16:0) => 2-MLCL(16:0/16:0/16:0/0:0)
13. 2-MLCL(16:0/16:0/16:0/0:0) => 2-MLCL(16:0/16:0/16:0/0:0) (the change is not specified)
14. 2-MLCL(16:0/16:0/16:0/0:0) => CL(15:1(9Z)/16:1(11Z)/16:1(9Z)/25:1(9Z)); catalysed by transacylase Taz1p (CENPK1137D_1833)